Organism: Homo sapiens
Category: Metabolic

Summary:
A triglyceride (TG, triacylglycerol, TAG, or triacylglyceride) is an ester derived from glycerol and three fatty acids. Triglycerides are the main constituents of body fat in humans and other animals, as well as vegetable fat. They are also present in the blood to enable the bidirectional transference of adipose fat and blood glucose from the liver, and are a major component of human skin oils. (Wikipedia) De novo biosynthesis of triglycerides is also known as the phosphatidic acid pathway, and it is mainly associated with the liver and adipose tissue. All membrane-localized enzymes are coloured dark green in the image. First, dihydroxyacetone phosphate (or glycerone phosphate) from glycolysis is used by the cytosolic enzyme glycerol-3-phosphate dehydrogenase [NAD(+)] to synthesize sn-glycerol 3-phosphate. Second, the mitochondrial outer membrane enzyme glycerol-3-phosphate acyltransferase esterifies an acyl-group to the sn-1 position of sn-glycerol 3-phosphate to form 1-acyl-sn-glycerol 3-phosphate (lysophosphatidic acid or LPA). The next three steps are localized to the endoplasmic reticulum membrane. The enzyme 1-acyl-sn-glycerol-3-phosphate acyltransferase converts LPA into phosphatidic acid (1,2-diacyl-sn-glycerol 3-phosphate) by esterifying an acyl-group to the sn-2 position of the glycerol backbone. Next, magnesium-dependent phosphatidate phosphatase catalyzes the conversion of phosphatidic acid into diacylglycerol. Last, the enzyme diacylglycerol O-acyltransferase synthesizes triacylglycerol from diacylglycerol and a fatty acyl-CoA.

Steps:
1. NADH + Dihydroxyacetone phosphate + Hydrogen Ion => NAD + Glycerol 3-phosphate; catalysed by Glycerol-3-phosphate dehydrogenase [NAD(+)], cytoplasmic (GPD1)
2. Meadoyl-CoA + Glycerol 3-phosphate => Coenzyme A + LPA(20:3(5Z,8Z,11Z)/0:0); catalysed by Glycerol-3-phosphate acyltransferase 1, mitochondrial (GPAM)
3. LPA(20:3(5Z,8Z,11Z)/0:0) + Adrenoyl-CoA => Coenzyme A + PA(20:3(5Z,8Z,11Z)/22:4(7Z,10Z,13Z,16Z)); catalysed by 1-acyl-sn-glycerol-3-phosphate acyltransferase alpha (AGPAT1)
4. Water + PA(20:3(5Z,8Z,11Z)/22:4(7Z,10Z,13Z,16Z)) => DG(20:3(5Z,8Z,11Z)/22:4(7Z,10Z,13Z,16Z)/0:0) + Phosphate; catalysed by Phosphatidate phosphatase LPIN1 (LPIN1)
5. DG(20:3(5Z,8Z,11Z)/22:4(7Z,10Z,13Z,16Z)/0:0) + Eicosadienoyl-CoA => Coenzyme A + TG(20:3(5Z,8Z,11Z)/22:4(7Z,10Z,13Z,16Z)/20:2(11Z,14Z)); catalysed by Diacylglycerol O-acyltransferase 1 (DGAT1)

Linked pathways:
Glycolysis via Dihydroxyacetone phosphate

Proteins:
Glycerol-3-phosphate acyltransferase 1, mitochondrial (GPAM, Q9HCL2); Glycerol-3-phosphate dehydrogenase [NAD(+)], cytoplasmic (GPD1, P21695); 1-acyl-sn-glycerol-3-phosphate acyltransferase alpha (AGPAT1, Q99943); Diacylglycerol O-acyltransferase 1 (DGAT1, O75907); Phosphatidate phosphatase LPIN1 (LPIN1, Q14693)

Metabolites:
Adrenoyl-CoA; Coenzyme A; DG(20:3(5Z,8Z,11Z)/22:4(7Z,10Z,13Z,16Z)/0:0); Dihydroxyacetone phosphate; Eicosadienoyl-CoA; Glycerol 3-phosphate; Hydrogen Ion; LPA(20:3(5Z,8Z,11Z)/0:0); Meadoyl-CoA; NAD; NADH; PA(20:3(5Z,8Z,11Z)/22:4(7Z,10Z,13Z,16Z)); Phosphate; TG(20:3(5Z,8Z,11Z)/22:4(7Z,10Z,13Z,16Z)/20:2(11Z,14Z)); Water

References:
PMID 18238778, PMID 21873652, PMID 16214399, PMID 8944226, PMID 24549054, PMID 7772607, PMID 14702039, PMID 17974005

Pathway: De Novo Triacylglycerol Biosynthesis TG(20:3(5Z,8Z,11Z)/22:4(7Z,10Z,13Z,16Z)/20:2(11Z,14Z)) (SMP0034932, PW035834)